One subsystem of SRR9219897.asm1 (Gibbons-Lab/2021_microbiome_course_data), a genome-scale metabolic model of an organism or community that the file does not name: 4 reactions and 8 genes.
The model file names no subsystems; reactions are grouped by the subsystem or pathway that their identifiers have in BiGG, VMH, KEGG or MetaCyc, so a group may be only a fragment of its pathway.

1. Fatty acid biosynthesis (n-C14:1)
   Dodecanoyl-ACP (n-C12:0ACP) + 2 H+ + Malonyl-[acyl-carrier protein] + NADPH => Acyl carrier protein + CO2 + H2O + NADP+ + Cis-tetradec-7-enoyl-[acyl-carrier protein] (n-C14:1)  (cytosol)
   Genes: (k141_1317_33 and k141_623_40 and k141_623_42) or (k141_1317_33 and k141_623_40 and k141_623_42 and k141_623_43)

2. B-ketoacyl synthetase (octadecanoate), EC 2.3.1.41
   Acetyl-CoA + 23 H+ + 8 Malonyl CoA + 16 NADPH => 8 CO2 + 9 CoA + 7 H2O + 16 NADP+ + Octadecanoate (n-C18:0)  (cytosol)
   Genes: (k141_339_7 and k141_623_42 and k141_623_43 and k141_623_44 and k141_623_46) or (k141_414_11 and k141_623_40 and k141_623_42 and k141_623_43 and k141_623_44 and k141_623_46)

3. B-ketoacyl synthetase (n-C18:1)
   Acetyl-CoA + 22 H+ + 8 Malonyl CoA + 15 NADPH => 8 CO2 + 9 CoA + 7 H2O + 15 NADP+ + Octadecenoate (n-C18:1)  (cytosol)
   Genes: (k141_339_7 and k141_623_42 and k141_623_43 and k141_623_44 and k141_623_46) or (k141_414_11 and k141_623_40 and k141_623_42 and k141_623_43 and k141_623_44 and k141_623_46)

4. B-ketoacyl synthetase (n-C16:1)
   Acetyl-CoA + 19 H+ + 7 Malonyl CoA + 13 NADPH => 7 CO2 + 8 CoA + 6 H2O + Hexadecenoate (n-C16:1) + 13 NADP+  (cytosol)
   Genes: (k141_339_7 and k141_623_42 and k141_623_43 and k141_623_44 and k141_623_46) or (k141_414_11 and k141_623_40 and k141_623_42 and k141_623_43 and k141_623_44 and k141_623_46)

Subsystem: Fatty acid synthesis